beta-Alanine metabolism in [Clostridium] sp. CAG:967 (metagenomic species pangenome msp_0824)
Subsystem of Gut microbiome atlas model msp_0824, a genome-scale metabolic model of [Clostridium] sp. CAG:967 (metagenomic species pangenome msp_0824). It holds 3 reactions.
The model file names no subsystems; reactions are grouped by the subsystem or pathway that their identifiers have in BiGG, VMH, KEGG or MetaCyc, so a group may be only a fragment of its pathway.

1. L-Aspartate 1-carboxy-lyase, EC 4.1.1.11, 4.1.1.15
   L-Aspartate + H+ => CO2 + beta-Alanine  (cytosol)

2. (R)-Pantoate:beta-alanine ligase (AMP-forming), EC 6.3.2.1
   ATP + beta-Alanine + Pantoate => PPi + AMP + PAN  (cytosol)

3. beta-Aminopropion aldehyde:NAD+ oxidoreductase, EC 1.2.1.3
   H2O + NAD + 3-Aminopropanal => NADH + 2 H+ + beta-Alanine  (cytosol)